Reactions with no subsystem in Lactobacillus johnsonii (part 2 of 2)
Subsystem of Lactobacillus johnsonii strain UBA1156 (Tjmoutinho/Lactobacillus), a genome-scale metabolic model of Lactobacillus johnsonii. It holds 243 reactions and 175 genes.

121. isotetradecanoyl-phosphatidate cytidylyltransferase (rxn10222_c), EC 2.7.7.41
   CTP + 1,2-diisotetradecanoyl-sn-glycerol 3-phosphate <-> PPi + H+ + CDP-1,2-diisotetradecanoylglycerol  (cytosol)
   Genes: 33959_._342_._peg_._1232

122. lactate oxidation (rxn08792_c), EC 1.1.2.3
   L-Lactate + Ubiquinone-8 -> Pyruvate + Ubiquinol-8  (cytosol)
   Genes: 33959_._342_._peg_._1129 or 33959_._342_._peg_._1190 or 33959_._342_._peg_._1691 or 33959_._342_._peg_._671

123. 2-Acetolactate pyruvate-lyase (carboxylating) (rxn02185_c), EC 2.2.1.6
   TPP + ALCTT <-> Pyruvate + 2-Hydroxyethyl-ThPP  (cytosol)
   Genes: 33959_._342_._peg_._1608

124. Biuret amidohydrolase (rxn03848_c), EC 3.5.1.84
   H2O + H+ + Biuret <-> CO2 + NH3 + Urea  (cytosol)
   Genes: 33959_._342_._peg_._1034 or 33959_._342_._peg_._1135

125. Undecaprenyl-diphospho-N-acetylmuramoyl-(N-acetylglucosamine)- (rxn03406_c), EC 6.3.1.2
   ATP + NH3 + Undecaprenyl-diphospho-N-acetylmuramoyl-(N-acetylglucosamine)-L-alanyl-D-glutamyl-L-lysyl-D-alanyl-D-alanine -> ADP + Phosphate + H+ + Undecaprenyl-diphospho-N-acetylmuramoyl-(N-acetylglucosamine)-L-alanyl-D-glutaminyl-L-lysyl-D-alanyl-D-alanine  (cytosol)
   Genes: 33959_._342_._peg_._214

126. guanylate kinase (GMP:dATP) (rxn09562_c)
   H+ + dATP + GMP <-> GDP + dADP  (cytosol)
   Genes: 33959_._342_._peg_._1280

127. rxn03282 (rxn03282_c), EC 1.1.1.1
   NAD + 5beta-Cholestane-3alpha,7alpha,26-triol <-> NADH + H+ + 3alpha,7alpha-Dihydroxy-5beta-cholestan-26-al  (cytosol)
   Genes: 33959_._342_._peg_._563 or 33959_._342_._peg_._689

128. Isomaltose 6-alpha-D-glucanohydrolase (rxn01259_c), EC 3.2.1.10
   H2O + Brachiose -> 2 D-Glucose  (cytosol)
   Genes: 33959_._342_._peg_._155

129. RNA transcription (rxn13784_c)
   -> RNA transcription  (cytosol)
   Genes: 33959_._342_._peg_._1 and 33959_._342_._peg_._1159 and 33959_._342_._peg_._1227 and 33959_._342_._peg_._1258 and 33959_._342_._peg_._1705 and 33959_._342_._peg_._1706 and 33959_._342_._peg_._1738 and 33959_._342_._peg_._2 and 33959_._342_._peg_._357

130. CDP-diacylglycerol synthetase (n-C12:0) (rxn08306_c), EC 2.7.7.41
   CTP + 1,2-didodecanoyl-sn-glycerol 3-phosphate <-> PPi + H+ + CDP-1,2-didodecanoylglycerol  (cytosol)
   Genes: 33959_._342_._peg_._1232

131. alpha-D-Hexose 1-phosphate 1,6-phosphomutase (rxn02379_c), EC 5.4.2.2
   alpha-D-Hexose 1-phosphate <-> alpha-D-Hexose 6-phosphate  (cytosol)
   Genes: 33959_._342_._peg_._158

132. aminopeptidase (rxn12643_c), EC 3.4.13.18
   H2O + Ala-Leu -> L-Alanine + L-Leucine  (cytosol)
   Genes: 33959_._342_._peg_._1337 or 33959_._342_._peg_._1291

133. isotetradecanoyl-lipoteichoic acid synthesis (n=24), linked, unsubstituted (rxn10294_c), EC 2.7.8.12
   24 CDPglycerol + Diglucosyl-1,2 diisotetradecanoylglycerol <-> 24 CMP + 24 H+ + Isotetradecanoyllipoteichoic acid (n=24), linked, unsubstituted  (cytosol)
   Genes: 33959_._342_._peg_._657

134. isotetradecanoyl-lipoteichoic acid synthesis (n=24), unlinked, D-alanine substituted (rxn10321_c)
   24 ATP + 24 D-Alanine + Isotetradecanoyllipoteichoic acid (n=24), linked, unsubstituted -> 24 PPi + 24 AMP + 48 H+ + Isotetradecanoyllipoteichoic acid (n=24), linked, D-alanine substituted  (cytosol)
   Genes: 33959_._342_._peg_._1084

135. isotetradecanoyl-lipoteichoic acid synthesis (n=24), linked, glucose substituted (rxn10303_c), EC 2.4.1.52
   24 UDP-glucose + Isotetradecanoyllipoteichoic acid (n=24), linked, unsubstituted <-> 24 UDP + Isotetradecanoyllipoteichoic acid (n=24), linked, glucose substituted  (cytosol)
   Genes: 33959_._342_._peg_._665

136. Secondary_alcohol:NAD+ oxidoreductase (rxn05872_c), EC 1.1.1.1
   NAD + Secondary alcohol <-> NADH + H+ + Ketone  (cytosol)
   Genes: 33959_._342_._peg_._563 or 33959_._342_._peg_._689

137. Protein biosynthesis (rxn13782_c)
   -> Protein biosynthesis  (cytosol)
   Genes: (33959_._342_._peg_._221 or 33959_._342_._peg_._598) and 33959_._342_._peg_._1020 and 33959_._342_._peg_._1044 and 33959_._342_._peg_._1045 and 33959_._342_._peg_._113 and 33959_._342_._peg_._1161 and 33959_._342_._peg_._1162 and 33959_._342_._peg_._1168 and 33959_._342_._peg_._1179 and 33959_._342_._peg_._1180 and 33959_._342_._peg_._1237 and 33959_._342_._peg_._1249 and 33959_._342_._peg_._1252 and 33959_._342_._peg_._1270 and 33959_._342_._peg_._1277 and 33959_._342_._peg_._1292 and 33959_._342_._peg_._1293 and 33959_._342_._peg_._1413 and 33959_._342_._peg_._142 and 33959_._342_._peg_._1426 and 33959_._342_._peg_._146 and 33959_._342_._peg_._1685 and 33959_._342_._peg_._1697 and 33959_._342_._peg_._1703 and 33959_._342_._peg_._1708 and 33959_._342_._peg_._1709 and 33959_._342_._peg_._1711 and 33959_._342_._peg_._1712 and 33959_._342_._peg_._1713 and 33959_._342_._peg_._1714 and 33959_._342_._peg_._1715 and 33959_._342_._peg_._1716 and 33959_._342_._peg_._1717 and 33959_._342_._peg_._1718 and 33959_._342_._peg_._1719 and 33959_._342_._peg_._1720 and 33959_._342_._peg_._1721 and 33959_._342_._peg_._1722 and 33959_._342_._peg_._1723 and 33959_._342_._peg_._1724 and 33959_._342_._peg_._1725 and 33959_._342_._peg_._1726 and 33959_._342_._peg_._1727 and 33959_._342_._peg_._1728 and 33959_._342_._peg_._1729 and 33959_._342_._peg_._1730 and 33959_._342_._peg_._1731 and 33959_._342_._peg_._1735 and 33959_._342_._peg_._1736 and 33959_._342_._peg_._1737 and 33959_._342_._peg_._1739 and 33959_._342_._peg_._1744 and 33959_._342_._peg_._1745 and 33959_._342_._peg_._226 and 33959_._342_._peg_._227 and 33959_._342_._peg_._242 and 33959_._342_._peg_._243 and 33959_._342_._peg_._248 and 33959_._342_._peg_._358 and 33959_._342_._peg_._365 and 33959_._342_._peg_._367 and 33959_._342_._peg_._370 and 33959_._342_._peg_._446 and 33959_._342_._peg_._452 and 33959_._342_._peg_._588 and 33959_._342_._peg_._589 and 33959_._342_._peg_._602 and 33959_._342_._peg_._606 and 33959_._342_._peg_._646 and 33959_._342_._peg_._647 and 33959_._342_._peg_._648 and 33959_._342_._peg_._765 and 33959_._342_._peg_._957 and 33959_._342_._peg_._989 and 33959_._342_._peg_._997

138. CDP-diacylglycerol synthetase (n-C16:1) (rxn08310_c), EC 2.7.7.41
   CTP + 1,2-dihexadec-9-enoyl-sn-glycerol 3-phosphate <-> PPi + H+ + CDP-1,2-dihexadec-9-enoylglycerol  (cytosol)
   Genes: 33959_._342_._peg_._1232

139. anteisopentadecanoyl-phosphatidate cytidylyltransferase (rxn10224_c), EC 2.7.7.41
   CTP + 1,2-dianteisopentadecanoyl-sn-glycerol 3-phosphate <-> PPi + H+ + CDP-1,2-dianteisopentadecanoylglycerol  (cytosol)
   Genes: 33959_._342_._peg_._1232

140. Maltodextrin glucosidase (dextrin) (rxn09989_c)
   5 H2O + Dextrin -> 6 D-Glucose  (cytosol)
   Genes: 33959_._342_._peg_._155

141. UDPglucosamine 4-epimerase (rxn02737_c), EC 5.1.3.16
   UDP-glucosamine <-> UDP-galactosamine  (cytosol)
   Genes: 33959_._342_._peg_._416 or 33959_._342_._peg_._682

142. Arbutin 6-phosphate glucohydrolase (rxn08025_c), EC 3.2.1.86
   H2O + Arbutin-6P <-> D-glucose-6-phosphate + Quinol  (cytosol)
   Genes: 33959_._342_._peg_._127 or 33959_._342_._peg_._132 or 33959_._342_._peg_._138 or 33959_._342_._peg_._1450 or 33959_._342_._peg_._1476 or 33959_._342_._peg_._1556

143. 6-phospho-beta-glucosidase (rxn09992_c)
   H2O + Salicin-6P -> D-glucose-6-phosphate + Saligenin  (cytosol)
   Genes: 33959_._342_._peg_._127 or 33959_._342_._peg_._132 or 33959_._342_._peg_._138 or 33959_._342_._peg_._1450 or 33959_._342_._peg_._1476 or 33959_._342_._peg_._1556

144. rxn04132 (rxn04132_c)
   H2O + 5-Hydroxyisourate -> CO2 + H+ + (R)-Allantoin  (cytosol)

145. L-Lactate dehydrogenase (menaquinone) (rxn08793_c), EC 1.1.2.3
   L-Lactate + Menaquinone 8 -> Pyruvate + Menaquinol 8  (cytosol)
   Genes: 33959_._342_._peg_._1129 or 33959_._342_._peg_._1190 or 33959_._342_._peg_._1691 or 33959_._342_._peg_._671

146. anteisopentadecanoyl-lipoteichoic acid synthesis (n=24), linked, unsubstituted (rxn10296_c), EC 2.7.8.12
   24 CDPglycerol + Diglucosyl-1,2 dianteisopentadecanoylglycerol <-> 24 CMP + 24 H+ + Anteisopentadecanoyllipoteichoic acid (n=24), linked, unsubstituted  (cytosol)
   Genes: 33959_._342_._peg_._657

147. anteisopentadecanoyl-lipoteichoic acid synthesis (n=24), linked, glucose substituted (rxn10305_c), EC 2.4.1.52
   24 UDP-glucose + Anteisopentadecanoyllipoteichoic acid (n=24), linked, unsubstituted <-> 24 UDP + Anteisopentadecanoyllipoteichoic acid (n=24), linked, glucose substituted  (cytosol)
   Genes: 33959_._342_._peg_._665

148. anteisopentadecanoyl-lipoteichoic acid synthesis (n=24), unlinked, D-alanine substituted (rxn10323_c)
   24 ATP + 24 D-Alanine + Anteisopentadecanoyllipoteichoic acid (n=24), linked, unsubstituted -> 24 PPi + 24 AMP + 47 H+ + Anteisopentadecanoyllipoteichoic acid (n=24), linked, D-alanine substituted  (cytosol)
   Genes: 33959_._342_._peg_._1084

149. ATP:protein-L-histidine N(pi)-phosphotransferase (rxn06197_c), EC 2.7.13.1
   ATP + Protein histidine <-> ADP + H+ + Protein N-pros-phosphohistidine  (cytosol)
   Genes: 33959_._342_._peg_._866 or 33959_._342_._peg_._968

150. CDP-diacylglycerol synthetase (n-C18:1) (rxn08312_c), EC 2.7.7.41
   CTP + 1,2-dioctadec-11-enoyl-sn-glycerol 3-phosphate <-> PPi + H+ + CDP-1,2-dioctadec-11-enoylglycerol  (cytosol)
   Genes: 33959_._342_._peg_._1232

151. rxn06750 (rxn06750_c), EC 2.4.99.8
   CMP-N-acetylneuraminate + GM2 <-> CMP + H+ + GD2  (cytosol)
   Genes: 33959_._342_._peg_._1284

152. CDP-diacylglycerol synthetase (n-C16:0) (rxn08309_c), EC 2.7.7.41
   CTP + 1,2-dihexadecanoyl-sn-glycerol 3-phosphate <-> PPi + H+ + CDP-1,2-dihexadecanoylglycerol  (cytosol)
   Genes: 33959_._342_._peg_._1232

153. PPTT (rxn03892_c), EC 2.5.1.-, 2.5.1.33
   Isopentenyldiphosphate + pendp -> PPi + H+ + all-trans-Hexaprenyl diphosphate  (cytosol)
   Genes: 33959_._342_._peg_._597

154. trans-hexaprenyltranstransferase (rxn03891_c), EC 2.5.1.-, 2.5.1.30
   Isopentenyldiphosphate + all-trans-Hexaprenyl diphosphate -> PPi + H+ + all-trans-Heptaprenyl diphosphate  (cytosol)
   Genes: 33959_._342_._peg_._597

155. rxn12008 (rxn12008_c), EC 2.5.1.-
   Isopentenyldiphosphate + all-trans-Heptaprenyl diphosphate -> PPi + H+ + Farnesylfarnesylgeraniol  (cytosol)

156. [Protein]-L-serine epimerase (rxn06870_c), EC 5.1.1.16
   Protein serine <-> [Protein]-D-serine  (cytosol)
   Genes: 33959_._342_._peg_._965

157. ADP:D-ribose-5-phosphate adenylyltransferase (rxn00773_c), EC 2.7.7.35
   ADP + ribose-5-phosphate <-> Phosphate + ADPribose  (cytosol)
   Genes: 33959_._342_._peg_._667

158. isopentadecanoyl-lipoteichoic acid synthesis (n=24), linked, unsubstituted (rxn10295_c), EC 2.7.8.12
   24 CDPglycerol + Diglucosyl-1,2 diisopentadecanoylglycerol <-> 24 CMP + 24 H+ + Isopentadecanoyllipoteichoic acid (n=24), linked, unsubstituted  (cytosol)
   Genes: 33959_._342_._peg_._657

159. isopentadecanoyl-lipoteichoic acid synthesis (n=24), linked, glucose substituted (rxn10304_c), EC 2.4.1.52
   24 UDP-glucose + Isopentadecanoyllipoteichoic acid (n=24), linked, unsubstituted <-> 24 UDP + Isopentadecanoyllipoteichoic acid (n=24), linked, glucose substituted  (cytosol)
   Genes: 33959_._342_._peg_._665

160. isopentadecanoyl-lipoteichoic acid synthesis (n=24), unlinked, D-alanine substituted (rxn10322_c)
   24 ATP + 24 D-Alanine + Isopentadecanoyllipoteichoic acid (n=24), linked, unsubstituted -> 24 PPi + 24 AMP + 48 H+ + Isopentadecanoyllipoteichoic acid (n=24), linked, D-alanine substituted  (cytosol)
   Genes: 33959_._342_._peg_._1084

161. CMP-N-acetylneuraminate:alpha-N-acetylneuraminyl-2,3-beta-D-galactoside alpha-2,8-N-acetylneuraminyltransferase (rxn06728_c), EC 2.4.99.8
   CMP-N-acetylneuraminate + alpha-N-Acetylneuraminyl-2,3-beta-D-galactosyl-R <-> CMP + H+ + alpha-N-Acetylneuraminyl-2,8-alpha-N-acetylneuraminyl-2,3-beta-D- galactosyl-R  (cytosol)
   Genes: 33959_._342_._peg_._1284

162. Lysolecithin 2,3-acylmutase (rxn02391_c), EC 5.4.1.1
   3-Lysolecithin <-> 2-Lysolecithin  (cytosol)
   Genes: 33959_._342_._peg_._848

163. isopentadecanoyl-phosphatidate cytidylyltransferase (rxn10223_c), EC 2.7.7.41
   CTP + 1,2-diisopentadecanoyl-sn-glycerol 3-phosphate <-> PPi + H+ + CDP-1,2-diisopentadecanoylglycerol  (cytosol)
   Genes: 33959_._342_._peg_._1232

164. Dihydrolipoamide:NAD+ oxidoreductase (rxn01241_c), EC 1.8.1.4
   NAD + Dihydrolipoamide <-> NADH + H+ + Lipoamide  (cytosol)
   Genes: 33959_._342_._peg_._680

165. 6-phospho-beta-D-glucosyl-(1->4)-D-glucose 6-phosphoglucohydrolase (rxn00608_c), EC 3.2.1.86
   H2O + cellobiose 6-phoshate -> D-Glucose + D-glucose-6-phosphate  (cytosol)
   Genes: (33959_._342_._peg_._127 or 33959_._342_._peg_._132 or 33959_._342_._peg_._138 or 33959_._342_._peg_._1450 or 33959_._342_._peg_._1476 or 33959_._342_._peg_._1556) or (33959_._342_._peg_._127 or 33959_._342_._peg_._132 or 33959_._342_._peg_._138 or 33959_._342_._peg_._1450 or 33959_._342_._peg_._1476 or 33959_._342_._peg_._1556)

166. myristoyl-lipoteichoic acid synthesis (n=24), linked, unsubstituted (rxn10290_c), EC 2.7.8.12
   24 CDPglycerol + Diglucosyl-1,2 dimyristoylglycerol <-> 24 CMP + 24 H+ + Myristoyllipoteichoic acid (n=24), linked, unsubstituted  (cytosol)
   Genes: 33959_._342_._peg_._657

167. myristoyl-lipoteichoic acid synthesis (n=24), unlinked, D-alanine substituted (rxn10317_c)
   24 ATP + 24 D-Alanine + Myristoyllipoteichoic acid (n=24), linked, unsubstituted -> 24 PPi + 24 AMP + 50 H+ + Myristoyllipoteichoic acid (n=24), linked, D-alanine substituted  (cytosol)
   Genes: 33959_._342_._peg_._1084

168. myristoyl-lipoteichoic acid synthesis (n=24), linked, glucose substituted (rxn10299_c), EC 2.4.1.52
   24 UDP-glucose + Myristoyllipoteichoic acid (n=24), linked, unsubstituted <-> 24 UDP + Myristoyllipoteichoic acid (n=24), linked, glucose substituted  (cytosol)
   Genes: 33959_._342_._peg_._665

169. Undecaprenyl-diphospho-N-acetylmuramoyl-(N-acetylglucosamine)- (rxn03409_c), EC 6.3.1.2
   ATP + NH3 + Undecaprenyl-diphospho-N-acetylmuramoyl--N-acetylglucosamine-L-ala-D-glu-meso-2-6-diaminopimeloyl-D-ala-D-ala -> ADP + Phosphate + H+ + Undecaprenyl-diphospho-N-acetylmuramoyl-(N-acetylglucosamine)-L-alanyl-D-glutaminyl-meso-2,6-diaminopimeloyl-D-alanyl-D-alanine  (cytosol)
   Genes: 33959_._342_._peg_._214

170. CDP-glycerol:poly(glycerophosphate) glycerophosphotransferase (rxn10192_c), EC 2.7.8.12
   45 CDPglycerol + N-Acetyl-beta-D-mannosaminyl-1,4-N-acetyl-D- glucosaminyldiphosphoundecaprenol <-> 45 CMP + 45 H+ + Prenol-45n teichoic acid  (cytosol)
   Genes: 33959_._342_._peg_._657 and 33959_._342_._peg_._657

171. Poly(glycerol-phosphate) alpha-glucosyltransferase (rxn10193_c), EC 2.4.1.52
   45 UDP-glucose + Prenol-45n teichoic acid <-> 45 UDP + Prenol-45n teichoic acid-glucose substituted  (cytosol)
   Genes: 33959_._342_._peg_._665

172. D-alanine-poly(phosphoribitol) ligase (rxn10191_c), EC 6.1.1.13
   45 ATP + 45 D-Alanine + Prenol-45n teichoic acid -> 45 PPi + 45 AMP + 90 H+ + Prenol-45n teichoic acid-alanine substituted  (cytosol)
   Genes: 33959_._342_._peg_._1084 and 33959_._342_._peg_._1086 and 33959_._342_._peg_._1087

173. adenylate kinase (Inorganic triphosphate) (rxn10052_c)
   AMP + Triphosphate <-> ADP + PPi  (cytosol)
   Genes: 33959_._342_._peg_._1733

174. rxn04133 (rxn04133_c)
   H2O + 5-Hydroxyisourate -> CO2 + H+ + Allantoin  (cytosol)

175. palmitoyl-lipoteichoic acid synthesis (n=24), linked, unsubstituted (rxn10289_c), EC 2.7.8.12
   24 CDPglycerol + Diglucosyl-1,2 dipalmitoylglycerol <-> 24 CMP + 24 H+ + Palmitoyllipoteichoic acid (n=24), linked, unsubstituted  (cytosol)
   Genes: 33959_._342_._peg_._657

176. palmitoyl-lipoteichoic acid synthesis (n=24), linked, glucose substituted (rxn10298_c), EC 2.4.1.52
   24 UDP-glucose + Palmitoyllipoteichoic acid (n=24), linked, unsubstituted <-> 24 UDP + Palmitoyllipoteichoic acid (n=24), linked, glucose substituted  (cytosol)
   Genes: 33959_._342_._peg_._665

177. palmitoyl-lipoteichoic acid synthesis (n=24), unlinked, D-alanine substituted (rxn10316_c)
   24 ATP + 24 D-Alanine + Palmitoyllipoteichoic acid (n=24), linked, unsubstituted -> 24 PPi + 24 AMP + 48 H+ + Palmitoyllipoteichoic acid (n=24), linked, D-alanine substituted  (cytosol)
   Genes: 33959_._342_._peg_._1084

178. hydrogen peroxide reductase (thioredoxin) (rxn09296_c), EC 1.11.1.-
   H2O2 + trdrd -> 2 H2O + trdox  (cytosol)
   Genes: Thioredoxin

179. CDP-diacylglycerol synthetase (n-C14:0) (rxn08307_c), EC 2.7.7.41
   CTP + 1,2-ditetradecanoyl-sn-glycerol 3-phosphate <-> PPi + H+ + CDP-1,2-ditetradecanoylglycerol  (cytosol)
   Genes: 33959_._342_._peg_._1232

180. Lysophospholipase L1 (2-acylglycerophosphoglycerol, n-C18:0) (periplasm) (rxn08815_c), EC 3.1.1.5
   H+ + ocdca + Glycerophosphoglycerol -> H2O + 1-Acyl-sn-glycero-3-phosphoglycerol octadecanoyl  (cytosol)

181. Phospholipase A2 (phosphatidylglycerol, n-C18:0) (periplasm) (rxn09163_c), EC 3.1.1.4
   H+ + ocdca + 1-Acyl-sn-glycero-3-phosphoglycerol octadecanoyl -> H2O + Phosphatidylglycerol dioctadecanoyl  (cytosol)

182. stearoyl-cardiolipin synthase (rxn10336_c)
   2 Phosphatidylglycerol dioctadecanoyl -> Glycerol + Stearoylcardiolipin (B. subtilis)  (cytosol)

183. 2-octaprenyl-6-methoxyphenol hydroxylase (rxn12224_c)
   O2 + 2-Octaprenyl-6-methoxyphenol -> H2O + 2-Octaprenyl-6-methoxy-1,4-benzoquinone  (cytosol)

184. Lysophospholipase L2 (2-acylglycerophosphoethanolamine, n-C18:0) (rxn08843_c), EC 3.1.1.5
   H+ + Glycerophosphoethanolamine + ocdca -> H2O + 2-Acyl-sn-glycero-3-phosphoethanolamine (n-C18:0)  (cytosol)

185. Phospholipase A1 (phosphatidylethanolamine, n-C18:0) (periplasm) (rxn09135_c), EC 3.1.1.32
   H+ + ocdca + 2-Acyl-sn-glycero-3-phosphoethanolamine (n-C18:0) -> H2O + phosphatidylethanolamine dioctadecanoyl  (cytosol)

186. 2-octaprenylphenol hydroxylase (rxn12225_c)
   O2 + 2 2-Octaprenylphenol -> 2 2-Octaprenyl-6-hydroxyphenol  (cytosol)

187. TECA4S (rxn10197_c)
   H2O + 30 UDP-glucose + 30 UDP-N-acetyl-D-galactosamine -> 30 UDP + 30 H+ + 30 UMP + tcam  (cytosol)

188. S-Adenosyl-L-methionine:unsaturated-phospholipid methyltransferase (methenylating) (rxn06372_c), EC 2.1.1.16
   S-Adenosyl-L-methionine + Phospholipid olefinic fatty acid <-> S-Adenosyl-homocysteine + H+ + Phospholipid methylene fatty acid  (cytosol)
   Genes: 33959_._342_._peg_._323

189. S-adenosylmethione:2-demthylmenaquinone methyltransferase (menaquinone 7) (rxn13661_c)
   S-Adenosyl-homocysteine + H+ + Menaquinone 7 -> S-Adenosyl-L-methionine + 2dmmq7  (cytosol)

190. 1,4-dihydroxy-2-naphthoate octaprenyltransferase (rxn05267_c)
   NADH + CO2 + PPi + H+ + 2dmmq7 -> NAD + 1-4-Dihydroxy-2-naphthoate + all-trans-Heptaprenyl diphosphate  (cytosol)

191. 12-methyl-trans-tetra-dec-2-enoyl-ACP:NADP+ oxidoreductase (A-specific) (rxn05378_c), EC 1.3.1.0
   NADPH + H+ + 12-methyl-trans-tetra-dec-2-enoyl-ACP -> NADP + 12-methyl-tetra-decanoyl-ACP  (cytosol)

192. 12-methyl-tetra-decanoyl-ACP:malonyl-[acyl-carrier-protein] C-acyltransferase (decarboxylating) (rxn05379_c), EC 2.3.1.0
   Malonyl-acyl-carrierprotein- + 12-methyl-tetra-decanoyl-ACP -> CO2 + ACP + 14-methyl-3-oxo-hexa-decanoyl-ACP  (cytosol)

193. Fatty acid biosynthesis (n-C18:0) (rxn10954_c)
   8 H2O + 16 NADP + 7 CO2 + 7 ACP + Octadecanoyl-ACP -> 16 NADPH + 15 H+ + Acetoacetyl-ACP + 7 Malonyl-acyl-carrierprotein-  (cytosol)

194. 4-methyl-3-oxo-hexanoyl-ACP:malonyl-[acyl-carrier-protein] C-acyltransferase (decarboxylating) (rxn05359_c), EC 2.3.1.0
   Malonyl-acyl-carrierprotein- + 2-methylbutyryl-ACP -> CO2 + ACP + 4-methyl-3-oxo-hexanoyl-ACP  (cytosol)

195. 2-methylbutanoyl-CoA:[acyl-carrier-protein] transferase (rxn05358_c), EC 2.3.1.0
   2-Methylbutyryl-CoA + ACP -> CoA + H+ + 2-methylbutyryl-ACP  (cytosol)

196. 3-methylbutanoyl-CoA:[acyl-carrier-protein] transferase (rxn05383_c), EC 2.3.1.0
   Isovaleryl-CoA + ACP -> CoA + H+ + isovaleryl-ACP  (cytosol)

197. 3-methylbutanoyl-ACP:malonyl-[acyl-carrier-protein] C-acyltransferase (decarboxylating) (rxn05384_c), EC 2.3.1.0
   Malonyl-acyl-carrierprotein- + isovaleryl-ACP -> CO2 + ACP + 5-methyl-3-oxo-hexanoyl-ACP  (cytosol)

198. 5-methyl-3-oxo-hexanoyl-ACP:NADP+ oxidoreductase (rxn05385_c), EC 1.1.1.0
   NADPH + H+ + 5-methyl-3-oxo-hexanoyl-ACP -> NADP + 5-methyl-3-hydroxy-hexanoyl-ACP  (cytosol)

199. 5-methyl-3-hydroxy-hexanoyl-ACP hydro-lyase (rxn05386_c), EC 4.2.1.0
   5-methyl-3-hydroxy-hexanoyl-ACP -> H2O + 5-methyl-trans-hex-2-enoyl-ACP  (cytosol)

200. 5-methyl-trans-hex-2-enoyl-ACP:NADP+ oxidoreductase (A-specific) (rxn05387_c), EC 1.3.1.0
   NADPH + H+ + 5-methyl-trans-hex-2-enoyl-ACP -> NADP + 5-methyl-hexanoyl-ACP  (cytosol)

201. 5-methyl-hexanoyl-ACP:malonyl-[acyl-carrier-protein] C-acyltransferase (decarboxylating) (rxn05388_c), EC 2.3.1.0
   Malonyl-acyl-carrierprotein- + 5-methyl-hexanoyl-ACP -> CO2 + ACP + 7-methyl-3-oxo-octanoyl-ACP  (cytosol)

202. 7-methyl-3-oxo-octanoyl-ACP:NADP+ oxidoreductase (rxn05389_c), EC 1.1.1.0
   NADPH + H+ + 7-methyl-3-oxo-octanoyl-ACP -> NADP + 7-methyl-3-hydroxy-octanoyl-ACP  (cytosol)

203. 7-methyl-3-hydroxy-octanoyl-ACP hydro-lyase (rxn05390_c), EC 4.2.1.0
   7-methyl-3-hydroxy-octanoyl-ACP -> H2O + 7-methyl-trans-oct-2-enoyl-ACP  (cytosol)

204. 7-methyl-trans-oct-2-enoyl-ACP:NADP+ oxidoreductase (A-specific) (rxn05391_c), EC 1.3.1.0
   NADPH + H+ + 7-methyl-trans-oct-2-enoyl-ACP -> NADP + 7-methyl-octanoyl-ACP  (cytosol)

205. 7-methyl-octanoyl-ACP:malonyl-[acyl-carrier-protein] C-acyltransferase (decarboxylating) (rxn05392_c), EC 2.3.1.0
   Malonyl-acyl-carrierprotein- + 7-methyl-octanoyl-ACP -> CO2 + ACP + 9-methyl-3-oxo-decanoyl-ACP  (cytosol)

206. 9-methyl-3-oxo-decanoyl-ACP:NADP+ oxidoreductase (rxn05393_c), EC 1.1.1.0
   NADPH + H+ + 9-methyl-3-oxo-decanoyl-ACP -> NADP + 9-methyl-3-hydroxy-decanoyl-ACP  (cytosol)

207. 9-methyl-3-hydroxy-decanoyl-ACP hydro-lyase (rxn05394_c), EC 4.2.1.0
   9-methyl-3-hydroxy-decanoyl-ACP -> H2O + 9-methyl-trans-dec-2-enoyl-ACP  (cytosol)

208. 9-methyl-trans-dec-2-enoyl-ACP:NADP+ oxidoreductase (A-specific) (rxn05395_c), EC 1.3.1.0
   NADPH + H+ + 9-methyl-trans-dec-2-enoyl-ACP -> NADP + 9-methyl-decanoyl-ACP  (cytosol)

209. 9-methyl-decanoyl-ACP:malonyl-[acyl-carrier-protein] C-acyltransferase (decarboxylating) (rxn05396_c), EC 2.3.1.0
   Malonyl-acyl-carrierprotein- + 9-methyl-decanoyl-ACP -> CO2 + ACP + 11-methyl-3-oxo-dodecanoyl-ACP  (cytosol)

210. 11-methyl-3-oxo-dodecanoyl-ACP:NADP+ oxidoreductase (rxn05397_c), EC 1.1.1.0
   NADPH + H+ + 11-methyl-3-oxo-dodecanoyl-ACP -> NADP + 11-methyl-3-hydroxy-dodecanoyl-ACP  (cytosol)

211. 11-methyl-3-hydroxy-dodecanoyl-ACP hydro-lyase (rxn05398_c), EC 4.2.1.0
   11-methyl-3-hydroxy-dodecanoyl-ACP -> H2O + 11-methyl-trans-dodec-2-enoyl-ACP  (cytosol)

212. 11-methyl-trans-dodec-2-enoyl-ACP:NADP+ oxidoreductase (A-specific) (rxn05399_c), EC 1.3.1.0
   NADPH + H+ + 11-methyl-trans-dodec-2-enoyl-ACP -> NADP + 11-methyl-dodecanoyl-ACP  (cytosol)

213. 11-methyl-dodecanoyl-ACP:malonyl-[acyl-carrier-protein] C-acyltransferase (decarboxylating) (rxn05400_c), EC 2.3.1.0
   Malonyl-acyl-carrierprotein- + 11-methyl-dodecanoyl-ACP -> CO2 + ACP + 13-methyl-3-oxo-tetra-decanoyl-ACP  (cytosol)

214. 13-methyl-3-oxo-tetra-decanoyl-ACP:NADP+ oxidoreductase (rxn05401_c), EC 1.1.1.0
   NADPH + H+ + 13-methyl-3-oxo-tetra-decanoyl-ACP -> NADP + 13-methyl-3-hydroxy-tetra-decanoyl-ACP  (cytosol)

215. 13-methyl-3-hydroxy-tetra-decanoyl-ACP hydro-lyase (rxn05402_c), EC 4.2.1.0
   13-methyl-3-hydroxy-tetra-decanoyl-ACP -> H2O + 13-methyl-trans-tetra-dec-2-enoyl-ACP  (cytosol)

216. 13-methyl-trans-tetra-dec-2-enoyl-ACP:NADP+ oxidoreductase (A-specific) (rxn05403_c), EC 1.3.1.0
   NADPH + H+ + 13-methyl-trans-tetra-dec-2-enoyl-ACP -> NADP + 13-methyl-tetra-decanoyl-ACP  (cytosol)

217. 13-methyl-tetra-decanoyl-ACP:malonyl-[acyl-carrier-protein] C-acyltransferase (decarboxylating) (rxn05404_c), EC 2.3.1.0
   Malonyl-acyl-carrierprotein- + 13-methyl-tetra-decanoyl-ACP -> CO2 + ACP + 15-methyl-3-oxo-hexa-decanoyl-ACP  (cytosol)

218. 15-methyl-3-oxo-hexa-decanoyl-ACP:NADP+ oxidoreductase (rxn05405_c), EC 1.1.1.0
   NADPH + H+ + 15-methyl-3-oxo-hexa-decanoyl-ACP -> NADP + 15-methyl-3-hydroxy-hexa-decanoyl-ACP  (cytosol)

219. 15-methyl-3-hydroxy-hexa-decanoyl-ACP hydro-lyase (rxn05406_c), EC 4.2.1.0
   15-methyl-3-hydroxy-hexa-decanoyl-ACP -> H2O + 15-methyl-trans-hexa-dec-2-enoyl-ACP  (cytosol)

220. 15-methyl-trans-hexa-dec-2-enoyl-ACP:NADP+ oxidoreductase (A-specific) (rxn05407_c), EC 1.3.1.0
   NADPH + H+ + 15-methyl-trans-hexa-dec-2-enoyl-ACP -> NADP + 15-methyl-hexa-decanoyl-ACP  (cytosol)

221. 15-methyl-hexa-decanoyl-ACP:[acyl-carrier-protein] transferase (rxn05454_c), EC 2.3.1.0
   CoA + 2 H+ + 15-methyl-hexa-decanoyl-ACP -> fa11coa + ACP  (cytosol)

222. 4-methyl-3-oxo-hexanoyl-ACP:NADP+ oxidoreductase (rxn05360_c), EC 1.1.1.0
   NADPH + H+ + 4-methyl-3-oxo-hexanoyl-ACP -> NADP + 4-methyl-3-hydroxy-hexanoyl-ACP  (cytosol)

223. 4-methyl-3-hydroxy-hexanoyl-ACP hydro-lyase (rxn05361_c), EC 4.2.1.0
   4-methyl-3-hydroxy-hexanoyl-ACP -> H2O + 4-methyl-trans-hex-2-enoyl-ACP  (cytosol)

224. 4-methyl-trans-hex-2-enoyl-ACP:NADP+ oxidoreductase (A-specific) (rxn05362_c), EC 1.3.1.0
   NADPH + H+ + 4-methyl-trans-hex-2-enoyl-ACP -> NADP + 4-methyl-hexanoyl-ACP  (cytosol)

225. 4-methyl-hexanoyl-ACP:malonyl-[acyl-carrier-protein] C-acyltransferase (decarboxylating) (rxn05363_c), EC 2.3.1.0
   Malonyl-acyl-carrierprotein- + 4-methyl-hexanoyl-ACP -> CO2 + ACP + 6-methyl-3-oxo-octanoyl-ACP  (cytosol)

226. 6-methyl-3-oxo-octanoyl-ACP:NADP+ oxidoreductase (rxn05364_c), EC 1.1.1.0
   NADPH + H+ + 6-methyl-3-oxo-octanoyl-ACP -> NADP + 6-methyl-3-hydroxy-octanoyl-ACP  (cytosol)

227. 6-methyl-3-hydroxy-octanoyl-ACP hydro-lyase (rxn05365_c), EC 4.2.1.0
   6-methyl-3-hydroxy-octanoyl-ACP -> H2O + 6-methyl-trans-oct-2-enoyl-ACP  (cytosol)

228. 6-methyl-trans-oct-2-enoyl-ACP:NAD+ oxidoreductase (A-specific) (rxn05434_c), EC 1.3.1.0
   NADH + H+ + 6-methyl-trans-oct-2-enoyl-ACP -> NAD + 6-methyl-octanoyl-ACP  (cytosol)

229. 6-methyl-octanoyl-ACP:malonyl-[acyl-carrier-protein] C-acyltransferase (decarboxylating) (rxn05367_c), EC 2.3.1.0
   Malonyl-acyl-carrierprotein- + 6-methyl-octanoyl-ACP -> CO2 + ACP + 8-methyl-3-oxo-decanoyl-ACP  (cytosol)

230. 8-methyl-3-oxo-decanoyl-ACP:NADP+ oxidoreductase (rxn05368_c), EC 1.1.1.0
   NADPH + H+ + 8-methyl-3-oxo-decanoyl-ACP -> NADP + 8-methyl-3-hydroxy-decanoyl-ACP  (cytosol)

231. 8-methyl-3-hydroxy-decanoyl-ACP hydro-lyase (rxn05369_c), EC 4.2.1.0
   8-methyl-3-hydroxy-decanoyl-ACP -> H2O + 8-methyl-trans-dec-2-enoyl-ACP  (cytosol)

232. 8-methyl-trans-dec-2-enoyl-ACP:NADP+ oxidoreductase (A-specific) (rxn05370_c), EC 1.3.1.0
   NADPH + H+ + 8-methyl-trans-dec-2-enoyl-ACP -> NADP + 8-methyl-decanoyl-ACP  (cytosol)

233. 8-methyl-decanoyl-ACP:malonyl-[acyl-carrier-protein] C-acyltransferase (decarboxylating) (rxn05371_c), EC 2.3.1.0
   Malonyl-acyl-carrierprotein- + 8-methyl-decanoyl-ACP -> CO2 + ACP + 10-methyl-3-oxo-dodecanoyl-ACP  (cytosol)

234. 10-methyl-3-oxo-dodecanoyl-ACP:NADP+ oxidoreductase (rxn05372_c), EC 1.1.1.0
   NADPH + H+ + 10-methyl-3-oxo-dodecanoyl-ACP -> NADP + 10-methyl-3-hydroxy-dodecanoyl-ACP  (cytosol)

235. 10-methyl-3-hydroxy-dodecanoyl-ACP hydro-lyase (rxn05373_c), EC 4.2.1.0
   10-methyl-3-hydroxy-dodecanoyl-ACP -> H2O + 10-methyl-trans-dodec-2-enoyl-ACP  (cytosol)

236. 10-methyl-trans-dodec-2-enoyl-ACP:NADP+ oxidoreductase (A-specific) (rxn05374_c), EC 1.3.1.0
   NADPH + H+ + 10-methyl-trans-dodec-2-enoyl-ACP -> NADP + 10-methyl-dodecanoyl-ACP  (cytosol)

237. 10-methyl-dodecanoyl-ACP:malonyl-[acyl-carrier-protein] C-acyltransferase (decarboxylating) (rxn05375_c), EC 2.3.1.0
   Malonyl-acyl-carrierprotein- + 10-methyl-dodecanoyl-ACP -> CO2 + ACP + 12-methyl-3-oxo-tetra-decanoyl-ACP  (cytosol)

238. 12-methyl-3-oxo-tetra-decanoyl-ACP:NADP+ oxidoreductase (rxn05376_c), EC 1.1.1.0
   NADPH + H+ + 12-methyl-3-oxo-tetra-decanoyl-ACP -> NADP + 12-methyl-3-hydroxy-tetra-decanoyl-ACP  (cytosol)

239. 12-methyl-3-hydroxy-tetra-decanoyl-ACP hydro-lyase (rxn05377_c), EC 4.2.1.0
   12-methyl-3-hydroxy-tetra-decanoyl-ACP -> H2O + 12-methyl-trans-tetra-dec-2-enoyl-ACP  (cytosol)

240. 14-methyl-3-oxo-hexa-decanoyl-ACP:NADP+ oxidoreductase (rxn05380_c), EC 1.1.1.0
   NADPH + H+ + 14-methyl-3-oxo-hexa-decanoyl-ACP -> NADP + 14-methyl-3-hydroxy-hexa-decanoyl-ACP  (cytosol)

241. 14-methyl-3-hydroxy-hexa-decanoyl-ACP hydro-lyase (rxn05381_c), EC 4.2.1.0
   14-methyl-3-hydroxy-hexa-decanoyl-ACP -> H2O + 14-methyl-trans-hexa-dec-2-enoyl-ACP  (cytosol)

242. 14-methyl-trans-hexa-dec-2-enoyl-ACP:NAD+ oxidoreductase (A-specific) (rxn05438_c), EC 1.3.1.0
   NADH + H+ + 14-methyl-trans-hexa-dec-2-enoyl-ACP -> NAD + 14-methyl-hexa-decanoyl-ACP  (cytosol)

243. 14-methyl-hexa-decanoyl-ACP:[acyl-carrier-protein] transferase (rxn05452_c), EC 2.3.1.0
   CoA + 2 H+ + 14-methyl-hexa-decanoyl-ACP -> fa12coa + ACP  (cytosol)